Pathway: Homologous recombination - Mycobacterium avium subsp. paratuberculosis E1
KEGG pathway mavi03440
Organism: Mycobacterium avium subsp. paratuberculosis E1 (Prokaryotes > Bacteria > Actinomycetota > Mycobacterium)
Genes are placed on KEGG's reference pathway by orthology. The organism may not use every step.
Class: Genetic Information Processing > Replication and repair

[Genes]
* RC58_07595: hypothetical protein [K03111]
* RC58_18895: single-stranded DNA-binding protein [K03111]
* RC58_00015: recombinase RecF [K03629]
* RC58_08400: DNA repair protein RecO [K03584]
* RC58_17660: recombinase RecR [K06187]
* RC58_04730: recombinase RecA [K03553]
* RC58_12555: DNA polymerase I [K02335; EC 2.7.7.7]
* RC58_13970: ATP-dependent DNA helicase RuvA [K03550]
* RC58_13965: ATP-dependent DNA helicase RuvB [K03551; EC 5.6.2.4]
* RC58_13975: Holliday junction resolvase [K01159; EC 3.1.21.10]
* RC58_03890: ATP-dependent DNA helicase RecG [K03655; EC 5.6.2.4]
* RC58_20940: exodeoxyribonuclease V subunit gamma [K03583; EC 3.1.11.5]
* RC58_12885: DNA polymerase III subunit alpha [K02337; EC 2.7.7.7]
* RC58_00010: DNA polymerase III subunit beta [K02338; EC 2.7.7.7]
* RC58_17630: DNA polymerase III subunits gamma and tau [K02343; EC 2.7.7.7]
* RC58_07970: hypothetical protein [K02340; EC 2.7.7.7]
* RC58_17675: DNA polymerase III subunit epsilon [K02342; EC 2.7.7.7]
